bin83.mdl (vicru93/Community-scale-metabolic-modelling-in-AD): Inorganic Ion Transport and Metabolism
Organism: an organism or community that the file does not name
6 reactions and 3 genes.
The model file names no subsystems; reactions are grouped by the subsystem or pathway that their identifiers have in BiGG, VMH, KEGG or MetaCyc, so a group may be only a fragment of its pathway.

1. Cadmium-translocating P-type ATPase, EC 3.6.3.3, 3.6.3.46
   H2O [cytosol] + ATP [cytosol] + Cd2+ [cytosol] → ADP [cytosol] + Phosphate [cytosol] + H+ [cytosol] + Cd2+ [extracellular space]
   Genes: bin83.fa_assembly.RAST.CDS.250 and bin83.fa_assembly.RAST.CDS.249 and bin83.fa_assembly.RAST.CDS.907

2. Copper-transporting ATPase, EC 3.6.3.-, 3.6.3.4
   H2O [cytosol] + ATP [cytosol] + Cu2+ [cytosol] → ADP [cytosol] + Phosphate [cytosol] + Cu2+ [extracellular space] + H+ [cytosol]
   Genes: bin83.fa_assembly.RAST.CDS.250 and bin83.fa_assembly.RAST.CDS.249 and bin83.fa_assembly.RAST.CDS.907

3. Mercury (Hg+2) ABC transporter (periplasm)
   H2O [cytosol] + ATP [cytosol] + Hg2+ [cytosol] → ADP [cytosol] + Phosphate [cytosol] + H+ [cytosol] + Hg2+ [extracellular space]
   Genes: bin83.fa_assembly.RAST.CDS.250 and bin83.fa_assembly.RAST.CDS.249 and bin83.fa_assembly.RAST.CDS.907

4. O2 transport via diffusion
   O2 [extracellular space] → O2 [cytosol]

5. enterobactin Fe(III) binding (spontaneous)
   Enterobactin + fe3 ⇌ Fe-enterochlin  (extracellular space)

6. Chloride/proton antiport
   H+ [cytosol] + 2 Cl- [extracellular space] → H+ [extracellular space] + 2 Cl- [cytosol]